Cardiolipin Biosynthesis CL(a-13:0/a-25:0/a-15:0/i-14:0)[rac] (SMP0549930, PW580774)

Organism: Bos taurus
Category: Metabolite Pathway / Metabolic
Propagated by homology from SMP0371370

Description
Cardiolipin (CL) is an important component of the inner mitochondrial membrane where it constitutes about 20% of the total lipid composition. It is essential for the optimal function of numerous enzymes that are involved in mitochondrial energy metabolism (Wikipedia). Cardiolipin biosynthesis occurs mainly in the mitochondria, but there also exists an alternative synthesis route for CDP-diacylglycerol that takes place in the endoplasmic reticulum. This second route may supplement this pathway. All membrane-localized enzymes are coloured dark green in the image. First, dihydroxyacetone phosphate (or glycerone phosphate) from glycolysis is used by the cytosolic enzyme glycerol-3-phosphate dehydrogenase [NAD(+)] to synthesize sn-glycerol 3-phosphate. Second, the mitochondrial outer membrane enzyme glycerol-3-phosphate acyltransferase esterifies an acyl-group to the sn-1 position of sn-glycerol 3-phosphate to form 1-acyl-sn-glycerol 3-phosphate (lysophosphatidic acid or LPA). Third, the enzyme 1-acyl-sn-glycerol-3-phosphate acyltransferase converts LPA into phosphatidic acid (PA or 1,2-diacyl-sn-glycerol 3-phosphate) by esterifying an acyl-group to the sn-2 position of the glycerol backbone. PA is then transferred to the inner mitochondrial membrane to continue cardiolipin synthesis. Fourth, magnesium-dependent phosphatidate cytidylyltransferase catalyzes the conversion of PA into CDP-diacylglycerol. Fifth, CDP-diacylglycerol--glycerol-3-phosphate 3-phosphatidyltransferase synthesizes phosphatidylglycerophosphate (PGP). Sixth, phosphatidylglycerophosphatase and protein-tyrosine phosphatase dephosphorylates PGP to form phosphatidylglycerol (PG). Last, cardiolipin synthase catalyzes the synthesis of cardiolipin by transferring a phosphatidyl group from a second CDP-diacylglycerol to PG. It requires a divalent metal cation cofactor.

Reactions among these elements
1. Dihydroxyacetone phosphate + NADH => Glycerol 3-phosphate + NAD; catalyst: Glycerol-3-phosphate dehydrogenase [NAD(+)], cytoplasmic (GPD1)
2. Anteisotridecanoyl-CoA + Glycerol 3-phosphate => Coenzyme A + LysoPA(a-13:0/0:0); catalyst: Glycerol-3-phosphate acyltransferase
3. LysoPA(a-13:0/0:0) + Anteisopentacosanoyl-CoA => PA(a-13:0/a-25:0) + Coenzyme A; catalyst: 1-Acyl-sn-glycerol-3-phosphate acyltransferase epsilon
4. Cytidine triphosphate + PA(a-13:0/a-25:0) => Pyrophosphate + CDP-DG(a-13:0/a-25:0); catalyst: Phosphatidate cytidylyltransferase 2
5. CDP-DG(a-13:0/a-25:0) + Glycerol 3-phosphate => PGP(a-13:0/a-25:0) + Cytidine monophosphate; catalyst: CDP-diacylglycerol--glycerol-3-phosphate 3-phosphatidyltransferase, mitochondrial

Proteins
Glycerol-3-phosphate dehydrogenase [NAD(+)], cytoplasmic (GPD1, Q5EA88); Glycerol-3-phosphate dehydrogenase [NAD(+)], cytoplasmic (GPD1, Q2HJE6); Phosphatidate cytidylyltransferase 2 (CDS2, A0JNC1); CDP-diacylglycerol--glycerol-3-phosphate 3-phosphatidyltransferase, mitochondrial (PGS1, Q2KJ28); Glycerol-3-phosphate acyltransferase; 1-Acyl-sn-glycerol-3-phosphate acyltransferase epsilon; Phosphatidylglycerophosphatase and protein-tyrosine phosphatase 1; Cardiolipin synthase

Genes in the diagram
GPAM, AGPAT4, PTPMT1, CRLS1

Metabolites
Anteisopentacosanoyl-CoA; Anteisotridecanoyl-CoA; CDP-DG(a-13:0/a-25:0); CDP-DG(a-15:0/i-14:0); Coenzyme A; Cytidine monophosphate; Cytidine triphosphate; Dihydroxyacetone phosphate; Glycerol 3-phosphate; Hydrogen Ion; LysoPA(a-13:0/0:0); NAD; NADH; PA(a-13:0/a-25:0); PG(16:0/16:0); PGP(a-13:0/a-25:0); Phosphate; Pyrophosphate; Water

References
PMID 16305752, PMID 16276094, PMID 19393038